Biosynthesis of secondary metabolites - Wolbachia endosymbiont of Dipetalonema caudispina
KEGG pathway weu01110
Organism: Wolbachia endosymbiont of Dipetalonema caudispina (Prokaryotes > Bacteria > Alphaproteobacteria > Wolbachia)
Projected from a reference pathway through KEGG orthologs, so not all of it need apply to this organism.
Class: Pathway map

Riboflavin biosynthesis, plants and bacteria, GTP => riboflavin/FMN/FAD (module M00125, partly present):
(1) GTP <=> 2,5-Diamino-6-(5-phospho-D-ribosylamino)pyrimidin-4(3H)-one. GTP + 4 H2O <=> Formate + 2,5-Diamino-6-(5-phospho-D-ribosylamino)pyrimidin-4(3H)-one + 2 Orthophosphate (R00425, EC 3.5.4.25). Catalysed by GTP cyclohydrolase II: ribA (GOY14_01275).
(2) 2,5-Diamino-6-(5-phospho-D-ribosylamino)pyrimidin-4(3H)-one <=> 5-Amino-6-(5'-phosphoribosylamino)uracil. 2,5-Diamino-6-(5-phospho-D-ribosylamino)pyrimidin-4(3H)-one + H2O <=> 5-Amino-6-(5'-phosphoribosylamino)uracil + Ammonia (R03459, EC 3.5.4.26). Catalysed by diaminohydroxyphosphoribosylaminopyrimidine deaminase / 5-amino-6-(5-phosphoribosylamino)uracil reductase: ribD (GOY14_01070).
(3) 5-Amino-6-(5'-phosphoribosylamino)uracil <=> 5-Amino-6-(5'-phospho-D-ribitylamino)uracil. 5-Amino-6-(5'-phospho-D-ribitylamino)uracil + NADP+ <=> 5-Amino-6-(5'-phosphoribosylamino)uracil + NADPH + H+ (R03458, EC 1.1.1.193). Catalysed by diaminohydroxyphosphoribosylaminopyrimidine deaminase / 5-amino-6-(5-phosphoribosylamino)uracil reductase: ribD.
(4) 5-Amino-6-(5'-phospho-D-ribitylamino)uracil <=> 5-Amino-6-(1-D-ribitylamino)uracil. Reaction R07280. No gene is listed for this step.
(5) New starting compound: D-Ribulose 5-phosphate <=> L-3,4-Dihydroxybutan-2-one 4-phosphate. D-Ribulose 5-phosphate <=> L-3,4-Dihydroxybutan-2-one 4-phosphate + Formate (R07281, EC 4.1.99.12). Catalysed by 3,4-dihydroxy 2-butanone 4-phosphate synthase: ribB (GOY14_02030).
(6) 5-Amino-6-(1-D-ribitylamino)uracil + L-3,4-Dihydroxybutan-2-one 4-phosphate <=> 6,7-Dimethyl-8-(D-ribityl)lumazine. 5-Amino-6-(1-D-ribitylamino)uracil + L-3,4-Dihydroxybutan-2-one 4-phosphate <=> 6,7-Dimethyl-8-(D-ribityl)lumazine + 2 H2O + Orthophosphate (R04457, EC 2.5.1.78). Catalysed by 6,7-dimethyl-8-ribityllumazine synthase: GOY14_01325.
(7) 6,7-Dimethyl-8-(D-ribityl)lumazine <=> Riboflavin. 2 6,7-Dimethyl-8-(D-ribityl)lumazine <=> Riboflavin + 5-Amino-6-(1-D-ribitylamino)uracil (R00066, EC 2.5.1.9). Catalysed by riboflavin synthase: GOY14_00720.
(8) Riboflavin <=> FMN. ATP + Riboflavin <=> ADP + FMN (R00549, EC 2.7.1.26). Catalysed by riboflavin kinase / FMN adenylyltransferase: ribF (GOY14_00085).
(9) FMN <=> FAD. ATP + FMN <=> Diphosphate + FAD (R00161, EC 2.7.7.2). Catalysed by riboflavin kinase / FMN adenylyltransferase: ribF.

Ubiquinone biosynthesis, prokaryotes, chorismate (+ polyprenyl-PP) => ubiquinol (module M00117, partly present):
(1) Chorismate <=> 4-Hydroxybenzoate. Reaction R01302. No gene is listed for this step.
(2) 4-Hydroxybenzoate + all-trans-Polyprenyl diphosphate <=> 4-Hydroxy-3-polyprenylbenzoate. all-trans-Polyprenyl diphosphate + 4-Hydroxybenzoate <=> 4-Hydroxy-3-polyprenylbenzoate + Diphosphate (R05000, EC 2.5.1.39). Catalysed by 4-hydroxybenzoate polyprenyltransferase: GOY14_00955.
(3) 4-Hydroxy-3-polyprenylbenzoate <=> 2-Polyprenylphenol. 2-Polyprenylphenol + CO2 <=> 4-Hydroxy-3-polyprenylbenzoate (R04985, EC 4.1.1.98). Catalysed by 4-hydroxy-3-polyprenylbenzoate decarboxylase: GOY14_01745; flavin prenyltransferase: GOY14_00325.
(4) 2-Polyprenylphenol <=> 2-Polyprenyl-6-hydroxyphenol. Reaction R08768. No gene is listed for this step.
(5) 2-Polyprenyl-6-hydroxyphenol <=> 2-Polyprenyl-6-methoxyphenol. 2-Polyprenyl-6-hydroxyphenol + S-Adenosyl-L-methionine <=> 2-Polyprenyl-6-methoxyphenol + S-Adenosyl-L-homocysteine (R08769, EC 2.1.1.222). Catalysed by 2-polyprenyl-6-hydroxyphenyl methylase / 3-demethylubiquinone-9 3-methyltransferase: ubiG (GOY14_02190).
(6) 2-Polyprenyl-6-methoxyphenol <=> 2-Methoxy-6-all-trans-polyprenyl-1,4-benzoquinol. 2-Polyprenyl-6-methoxyphenol + Oxygen <=> 2-Methoxy-6-all-trans-polyprenyl-1,4-benzoquinol + H2O (R12658, EC 1.14.13.-). Catalysed by 2-octaprenyl-6-methoxyphenol hydroxylase: ubiH (GOY14_01715).
(7) 2-Methoxy-6-all-trans-polyprenyl-1,4-benzoquinol <=> 5-Methoxy-2-methyl-3-(all-trans-polyprenyl)benzene-1,4-diol. S-Adenosyl-L-methionine + 2-Methoxy-6-all-trans-polyprenyl-1,4-benzoquinol <=> S-Adenosyl-L-homocysteine + 5-Methoxy-2-methyl-3-(all-trans-polyprenyl)benzene-1,4-diol (R09737, EC 2.1.1.201). Catalysed by demethylmenaquinone methyltransferase / 2-methoxy-6-polyprenyl-1,4-benzoquinol methylase: ubiE (GOY14_02050).
(8) 5-Methoxy-2-methyl-3-(all-trans-polyprenyl)benzene-1,4-diol <=> 3-Demethylubiquinol. 5-Methoxy-2-methyl-3-(all-trans-polyprenyl)benzene-1,4-diol + Reduced acceptor + Oxygen <=> 3-Demethylubiquinol + Acceptor + H2O (R12067, EC 1.14.99.60). Catalysed by 3-demethoxyubiquinol 3-hydroxylase: GOY14_02585.
(9) 3-Demethylubiquinol <=> Ubiquinol. S-Adenosyl-L-methionine + 3-Demethylubiquinol <=> S-Adenosyl-L-homocysteine + Ubiquinol (R12657, EC 2.1.1.64). Catalysed by 2-polyprenyl-6-hydroxyphenyl methylase / 3-demethylubiquinone-9 3-methyltransferase: ubiG.

Heme biosynthesis, plants and bacteria, glutamate => heme (module M00121, partly present):
(1) L-Glutamate <=> L-Glutamyl-tRNA(Glu). tRNA(Glu) + L-Glutamate + ATP <=> L-Glutamyl-tRNA(Glu) + Diphosphate + AMP (R05578, EC 6.1.1.17). Catalysed by glutamyl-tRNA synthetase: GOY14_02695, GOY14_03135.
(2) L-Glutamyl-tRNA(Glu) <=> (S)-4-Amino-5-oxopentanoate. Reaction R04109. No gene is listed for this step.
(3) (S)-4-Amino-5-oxopentanoate <=> 5-Aminolevulinate. Reaction R02272. No gene is listed for this step.
(4) 5-Aminolevulinate <=> Porphobilinogen. 2 5-Aminolevulinate <=> Porphobilinogen + 2 H2O (R00036, EC 4.2.1.24). Catalysed by porphobilinogen synthase: hemB (GOY14_00925).
(5) Porphobilinogen <=> Hydroxymethylbilane. 4 Porphobilinogen + H2O <=> Hydroxymethylbilane + 4 Ammonia (R00084, EC 2.5.1.61). Catalysed by hydroxymethylbilane synthase: hemC (GOY14_01500).
(6) Hydroxymethylbilane <=> Uroporphyrinogen III. Hydroxymethylbilane <=> Uroporphyrinogen III + H2O (R03165, EC 4.2.1.75). Catalysed by uroporphyrinogen-III synthase: GOY14_01580.
(7) Uroporphyrinogen III <=> Coproporphyrinogen III. Uroporphyrinogen III <=> Coproporphyrinogen III + 4 CO2 (R03197, EC 4.1.1.37). Catalysed by uroporphyrinogen decarboxylase: GOY14_00010.
(8) Coproporphyrinogen III <=> Protoporphyrinogen IX. Coproporphyrinogen III + Oxygen <=> Protoporphyrinogen IX + 2 CO2 + 2 H2O (R03220, EC 1.3.3.3). Catalysed by coproporphyrinogen III oxidase: hemF (GOY14_02080).
(9) Protoporphyrinogen IX => Protoporphyrin. Protoporphyrinogen IX + 3 Acceptor <=> Protoporphyrin + 3 Reduced acceptor (R12605, EC 1.3.99.-). Catalysed by protoporphyrinogen IX oxidase: hemJ (GOY14_01630).
(10) Protoporphyrin <=> Heme. Protoporphyrin + Fe2+ <=> Heme + 2 H+ (R00310, EC 4.98.1.1). Catalysed by protoporphyrin/coproporphyrin ferrochelatase: hemH (GOY14_01540).

C5 isoprenoid biosynthesis, non-mevalonate pathway (module M00096, partly present):
(1) D-Glyceraldehyde 3-phosphate + Pyruvate <=> 1-Deoxy-D-xylulose 5-phosphate. Reaction R05636. No gene is listed for this step.
(2) 1-Deoxy-D-xylulose 5-phosphate <=> 2-C-Methyl-D-erythritol 4-phosphate. 2-C-Methyl-D-erythritol 4-phosphate + NADP+ <=> 1-Deoxy-D-xylulose 5-phosphate + NADPH + H+ (R05688, EC 1.1.1.267). Catalysed by 1-deoxy-D-xylulose-5-phosphate reductoisomerase: GOY14_01640.
(3) 2-C-Methyl-D-erythritol 4-phosphate <=> 4-(Cytidine 5'-diphospho)-2-C-methyl-D-erythritol. 2-C-Methyl-D-erythritol 4-phosphate + CTP <=> 4-(Cytidine 5'-diphospho)-2-C-methyl-D-erythritol + Diphosphate (R05633, EC 2.7.7.60). Catalysed by 2-C-methyl-D-erythritol 4-phosphate cytidylyltransferase / 2-C-methyl-D-erythritol 2,4-cyclodiphosphate synthase: ispD (GOY14_00190).
(4) 4-(Cytidine 5'-diphospho)-2-C-methyl-D-erythritol <=> 2-Phospho-4-(cytidine 5'-diphospho)-2-C-methyl-D-erythritol. 4-(Cytidine 5'-diphospho)-2-C-methyl-D-erythritol + ATP <=> 2-Phospho-4-(cytidine 5'-diphospho)-2-C-methyl-D-erythritol + ADP (R05634, EC 2.7.1.148). Catalysed by 4-diphosphocytidyl-2-C-methyl-D-erythritol kinase: GOY14_01670.
(5) 2-Phospho-4-(cytidine 5'-diphospho)-2-C-methyl-D-erythritol <=> 2-C-Methyl-D-erythritol 2,4-cyclodiphosphate. 2-Phospho-4-(cytidine 5'-diphospho)-2-C-methyl-D-erythritol <=> 2-C-Methyl-D-erythritol 2,4-cyclodiphosphate + CMP (R05637, EC 4.6.1.12). Catalysed by 2-C-methyl-D-erythritol 4-phosphate cytidylyltransferase / 2-C-methyl-D-erythritol 2,4-cyclodiphosphate synthase: ispD.
(6) 2-C-Methyl-D-erythritol 2,4-cyclodiphosphate <=> 1-Hydroxy-2-methyl-2-butenyl 4-diphosphate. 2-C-Methyl-D-erythritol 2,4-cyclodiphosphate + 2 Reduced ferredoxin <=> 1-Hydroxy-2-methyl-2-butenyl 4-diphosphate + H2O + 2 Oxidized ferredoxin (R08689, EC 1.17.7.1). Catalysed by (E)-4-hydroxy-3-methylbut-2-enyl-diphosphate synthase: ispG (GOY14_01485). Alternatively: 1-Hydroxy-2-methyl-2-butenyl 4-diphosphate + H2O + Oxidized flavodoxin <=> 2-C-Methyl-D-erythritol 2,4-cyclodiphosphate + Reduced flavodoxin (R10859, EC 1.17.7.3). Catalysed by (E)-4-hydroxy-3-methylbut-2-enyl-diphosphate synthase: ispG.
(7) 1-Hydroxy-2-methyl-2-butenyl 4-diphosphate <=> Isopentenyl diphosphate. 1-Hydroxy-2-methyl-2-butenyl 4-diphosphate + 2 Reduced ferredoxin + 2 H+ <=> Isopentenyl diphosphate + 2 Oxidized ferredoxin + H2O (R05884, EC 1.17.7.4). Catalysed by 4-hydroxy-3-methylbut-2-en-1-yl diphosphate reductase: ispH (GOY14_00445).
(8) Isopentenyl diphosphate <=> Dimethylallyl diphosphate. Reaction R01123. No gene is listed for this step.

Lysine biosynthesis, DAP aminotransferase pathway, aspartate => lysine (module M00527, partly present):
(1) L-Aspartate <=> 4-Phospho-L-aspartate. ATP + L-Aspartate <=> ADP + 4-Phospho-L-aspartate (R00480, EC 2.7.2.4). Catalysed by aspartate kinase: GOY14_01180.
(2) 4-Phospho-L-aspartate <=> L-Aspartate 4-semialdehyde. L-Aspartate 4-semialdehyde + Orthophosphate + NADP+ <=> 4-Phospho-L-aspartate + NADPH + H+ (R02291, EC 1.2.1.11). Catalysed by aspartate-semialdehyde dehydrogenase: GOY14_00420.
(3) L-Aspartate 4-semialdehyde <=> (2S,4S)-4-Hydroxy-2,3,4,5-tetrahydrodipicolinate. L-Aspartate 4-semialdehyde + Pyruvate <=> (2S,4S)-4-Hydroxy-2,3,4,5-tetrahydrodipicolinate + H2O (R10147, EC 4.3.3.7). Catalysed by 4-hydroxy-tetrahydrodipicolinate synthase: GOY14_00920.
(4) (2S,4S)-4-Hydroxy-2,3,4,5-tetrahydrodipicolinate <=> 2,3,4,5-Tetrahydrodipicolinate. 2,3,4,5-Tetrahydrodipicolinate + NAD+ + H2O <=> (2S,4S)-4-Hydroxy-2,3,4,5-tetrahydrodipicolinate + NADH + H+ (R04198, EC 1.17.1.8). Catalysed by 4-hydroxy-tetrahydrodipicolinate reductase: GOY14_01650. Alternatively: 2,3,4,5-Tetrahydrodipicolinate + NADP+ + H2O <=> (2S,4S)-4-Hydroxy-2,3,4,5-tetrahydrodipicolinate + NADPH + H+ (R04199, EC 1.17.1.8). Catalysed by 4-hydroxy-tetrahydrodipicolinate reductase: GOY14_01650.
(5) 2,3,4,5-Tetrahydrodipicolinate <=> LL-2,6-Diaminoheptanedioate. Reaction R07613. No gene is listed for this step.
(6) LL-2,6-Diaminoheptanedioate <=> meso-2,6-Diaminoheptanedioate (R02735, EC 5.1.1.7). Catalysed by diaminopimelate epimerase: dapF (GOY14_01855).
(7) meso-2,6-Diaminoheptanedioate <=> L-Lysine. Reaction R00451. No gene is listed for this step.

Glyoxylate cycle (module M00012, partly present):
(1) Acetyl-CoA + Oxaloacetate <=> Citrate. Citrate + CoA <=> Acetyl-CoA + H2O + Oxaloacetate (R00351, EC 2.3.3.1). Catalysed by citrate synthase: GOY14_01815.
(2) Citrate <=> cis-Aconitate. Citrate <=> cis-Aconitate + H2O (R01325, EC 4.2.1.3). Catalysed by aconitate hydratase: acnA (GOY14_00935).
(3) cis-Aconitate <=> Isocitrate. Isocitrate <=> cis-Aconitate + H2O (R01900, EC 4.2.1.3). Catalysed by aconitate hydratase: acnA.
(4) Isocitrate <=> Glyoxylate. Reaction R00479. No gene is listed for this step.
(5) Acetyl-CoA + Glyoxylate => (S)-Malate. Reaction R00472 or R00473 then R10612. No gene is listed for this step.
(6) (S)-Malate <=> Oxaloacetate. (S)-Malate + NAD+ <=> Oxaloacetate + NADH + H+ (R00342, EC 1.1.1.37). Catalysed by malate dehydrogenase: mdh (GOY14_01155).

C10-C20 isoprenoid biosynthesis, bacteria (module M00364, partly present):
(1) Dimethylallyl diphosphate + Isopentenyl diphosphate <=> Geranyl diphosphate. Dimethylallyl diphosphate + Isopentenyl diphosphate <=> Diphosphate + Geranyl diphosphate (R01658, EC 2.5.1.1). Catalysed by farnesyl diphosphate synthase: GOY14_00160.
(2) Geranyl diphosphate + Isopentenyl diphosphate <=> trans,trans-Farnesyl diphosphate. Geranyl diphosphate + Isopentenyl diphosphate <=> Diphosphate + trans,trans-Farnesyl diphosphate (R02003, EC 2.5.1.10). Catalysed by farnesyl diphosphate synthase: GOY14_00160.
(3) trans,trans-Farnesyl diphosphate + Isopentenyl diphosphate <=> Geranylgeranyl diphosphate. Reaction R02061. No gene is listed for this step.

Further reactions:
* trans-Anhydromevalonate 5-phosphate <=> Isopentenyl phosphate. trans-Anhydromevalonate 5-phosphate <=> Isopentenyl phosphate + CO2 (R12895, EC 4.1.1.126). Catalysed by flavin prenyltransferase: GOY14_00325.
* 2-Phosphoglycolate <=> Glycolate. 2-Phosphoglycolate + H2O <=> Glycolate + Orthophosphate (R01334, EC 3.1.3.18). Catalysed by phosphoglycolate phosphatase: GOY14_03010.
* Glycine <=> L-Serine. 5,10-Methylenetetrahydrofolate + Glycine + H2O <=> Tetrahydrofolate + L-Serine (R00945, EC 2.1.2.1). Catalysed by glycine hydroxymethyltransferase: GOY14_00025.
* Glycine <=> Ammonia. Glycine + Tetrahydrofolate + NAD+ <=> 5,10-Methylenetetrahydrofolate + Ammonia + CO2 + NADH + H+ (R01221, EC 1.4.1.27). Catalysed by dihydrolipoyl dehydrogenase: lpdA (GOY14_01755), lpdA (GOY14_02510).
* Demethylmenaquinol <=> Menaquinol. Demethylmenaquinol + S-Adenosyl-L-methionine <=> Menaquinol + S-Adenosyl-L-homocysteine (R09736, EC 2.1.1.163). Catalysed by demethylmenaquinone methyltransferase / 2-methoxy-6-polyprenyl-1,4-benzoquinol methylase: ubiE.
* D-Mannose 6-phosphate <=> D-Mannose 1-phosphate (R01818, EC 5.4.2.8). Catalysed by phosphomannomutase: GOY14_02255.
* Glycine <=> 5-Aminolevulinate. Succinyl-CoA + Glycine <=> 5-Aminolevulinate + CoA + CO2 (R00830, EC 2.3.1.37). Catalysed by 5-aminolevulinate synthase: hemA (GOY14_03025).
* Anthraniloyl-CoA <=> 2-Methylquinolin-4-ol. Anthraniloyl-CoA + 2 Malonyl-CoA <=> 2-Methylquinolin-4-ol + 3 CO2 + 3 CoA (R12049, EC 2.3.1.-). Catalysed by acyl carrier protein: GOY14_00155.
* L-Methionine <=> S-Adenosyl-L-methionine. Orthophosphate + Diphosphate + S-Adenosyl-L-methionine <=> ATP + L-Methionine + H2O (R00177, EC 2.5.1.6). Catalysed by S-adenosylmethionine synthetase: GOY14_01945.
* Ammonia <=> L-Glutamine. ATP + L-Glutamate + Ammonia <=> ADP + Orthophosphate + L-Glutamine (R00253, EC 6.3.1.2). Catalysed by glutamine synthetase: GOY14_01730.
* L-Glutamine <=> Carbamoyl phosphate. 2 ATP + L-Glutamine + HCO3- + H2O <=> 2 ADP + Orthophosphate + L-Glutamate + Carbamoyl phosphate (R00575, EC 6.3.5.5). Catalysed by carbamoyl-phosphate synthase large subunit: carB (GOY14_02170).
* Phenylpyruvate <=> L-Phenylalanine. L-Phenylalanine + 2-Oxoglutarate <=> Phenylpyruvate + L-Glutamate (R00694, EC 2.6.1.1). Catalysed by aspartate aminotransferase: GOY14_00015.
* L-Glutamate + L-Cysteine => gamma-L-Glutamyl-L-cysteine. ATP + L-Glutamate + L-Cysteine <=> ADP + Orthophosphate + gamma-L-Glutamyl-L-cysteine (R00894, EC 6.3.2.2). Catalysed by glutamate---cysteine ligase: gshA (GOY14_01550).
* trans,trans-Farnesyl diphosphate <=> di-trans,poly-cis-Undecaprenyl diphosphate. trans,trans-Farnesyl diphosphate + 8 Isopentenyl diphosphate <=> di-trans,poly-cis-Undecaprenyl diphosphate + 8 Diphosphate (R06447, EC 2.5.1.31). Catalysed by undecaprenyl diphosphate synthase: uppS (GOY14_02140).
* trans,trans-Farnesyl diphosphate <=> all-trans-Octaprenyl diphosphate. trans,trans-Farnesyl diphosphate + 5 Isopentenyl diphosphate <=> all-trans-Octaprenyl diphosphate + 5 Diphosphate (R09248, EC 2.5.1.90). Catalysed by octaprenyl-diphosphate synthase: GOY14_00485.
* Acyl-carrier protein + Malonyl-CoA <=> Malonyl-[acyl-carrier protein]. Malonyl-CoA + Acyl-carrier protein <=> CoA + Malonyl-[acyl-carrier protein] (R01626, EC 2.3.1.39). Catalysed by [acyl-carrier-protein] S-malonyltransferase: fabD (GOY14_03215).
* Malonyl-CoA <=> Dodecanoyl-[acyl-carrier protein]. Malonyl-CoA + Acetyl-CoA <=> Dodecanoyl-[acyl-carrier protein] (R11671). Catalysed by 3-oxoacyl-[acyl-carrier protein] reductase: fabG (GOY14_02015); enoyl-[acyl-carrier protein] reductase I: GOY14_00670; [acyl-carrier-protein] S-malonyltransferase: fabD.
* L-Aspartate <=> Oxaloacetate. L-Aspartate + 2-Oxoglutarate <=> Oxaloacetate + L-Glutamate (R00355, EC 2.6.1.1). Catalysed by aspartate aminotransferase: GOY14_00015.
* Glycerone phosphate <=> sn-Glycerol 1-phosphate. sn-Glycerol 1-phosphate + NAD+ <=> Glycerone phosphate + NADH + H+ (R05679, EC 1.1.1.261). Catalysed by glycerol-1-phosphate dehydrogenase [NAD(P)+]: GOY14_02485.
* Glycerone phosphate <=> sn-Glycerol 1-phosphate. sn-Glycerol 1-phosphate + NADP+ <=> Glycerone phosphate + NADPH + H+ (R05680, EC 1.1.1.261). Catalysed by glycerol-1-phosphate dehydrogenase [NAD(P)+]: GOY14_02485.
* Pyruvate <=> Acetyl-CoA. Pyruvate + CoA + NAD+ <=> Acetyl-CoA + CO2 + NADH + H+ (R00209, EC 1.2.1.104). Catalysed by pyruvate dehydrogenase E1 component subunit alpha: pdhA (GOY14_01625); pyruvate dehydrogenase E1 component subunit beta: GOY14_02100; dihydrolipoyl dehydrogenase: lpdA; pyruvate dehydrogenase E2 component (dihydrolipoyllysine-residue acetyltransferase): GOY14_00505.
* 4-Coumarate <=> 4-Hydroxystyrene. 4-Coumarate <=> 4-Hydroxystyrene + CO2 (R02952, EC 4.1.1.102). Catalysed by flavin prenyltransferase: GOY14_00325.
* L-Tyrosine <=> 3-(4-Hydroxyphenyl)pyruvate. L-Tyrosine + 2-Oxoglutarate <=> 3-(4-Hydroxyphenyl)pyruvate + L-Glutamate (R00734, EC 2.6.1.1). Catalysed by aspartate aminotransferase: GOY14_00015.
* Dimethylallyl diphosphate <=> tRNA containing 6-isopentenyladenosine. Dimethylallyl diphosphate + tRNA adenine <=> Diphosphate + tRNA containing 6-isopentenyladenosine (R01122, EC 2.5.1.75). Catalysed by tRNA dimethylallyltransferase: miaA (GOY14_02890).
* Dimethylallyl diphosphate <=> 1-Hydroxy-2-methyl-2-butenyl 4-diphosphate. Dimethylallyl diphosphate + 2 Oxidized ferredoxin + H2O <=> 1-Hydroxy-2-methyl-2-butenyl 4-diphosphate + 2 Reduced ferredoxin + 2 H+ (R08210, EC 1.17.7.4). Catalysed by 4-hydroxy-3-methylbut-2-en-1-yl diphosphate reductase: ispH.
* 2-Oxoglutarate <=> Succinyl-CoA. 2-Oxoglutarate + CoA + NAD+ <=> Succinyl-CoA + CO2 + NADH + H+ (R08549, EC 1.2.1.105). Catalysed by 2-oxoglutarate dehydrogenase E1 component: GOY14_01750; dihydrolipoyl dehydrogenase: lpdA; 2-oxoglutarate dehydrogenase E2 component (dihydrolipoamide succinyltransferase): odhB (GOY14_00555).
* N-Acetyl-L-glutamate <=> N-Acetyl-L-glutamate 5-phosphate. ATP + N-Acetyl-L-glutamate <=> ADP + N-Acetyl-L-glutamate 5-phosphate (R02649, EC 2.7.2.8). Catalysed by acetylglutamate kinase: argB (GOY14_03100).
* Uroporphyrinogen I <=> Coproporphyrinogen I. Uroporphyrinogen I <=> Coproporphyrinogen I + 4 CO2 (R04972, EC 4.1.1.37). Catalysed by uroporphyrinogen decarboxylase: GOY14_00010.
* Heme <=> Heme O. Heme + H2O + trans,trans-Farnesyl diphosphate <=> Heme O + Diphosphate (R07411, EC 2.5.1.141). Catalysed by heme o synthase: GOY14_01995.
* Heme O <=> Heme A. Heme O + H2O + 2 Acceptor <=> Heme A + 2 Reduced acceptor (R07412, EC 1.17.99.9). Catalysed by heme a synthase: GOY14_02685.
* 3-Phospho-D-glycerate <=> 3-Phospho-D-glyceroyl phosphate. ATP + 3-Phospho-D-glycerate <=> ADP + 3-Phospho-D-glyceroyl phosphate (R01512, EC 2.7.2.3). Catalysed by phosphoglycerate kinase: pgk (GOY14_02765).
* L-Cystathionine <=> L-Homocysteine. L-Cystathionine + H2O <=> L-Homocysteine + Ammonia + Pyruvate (R01286, EC 4.4.1.13). Catalysed by cysteine-S-conjugate beta-lyase: metC (GOY14_01960).
* 2-Phospho-D-glycerate <=> Phosphoenolpyruvate. 2-Phospho-D-glycerate <=> Phosphoenolpyruvate + H2O (R00658, EC 4.2.1.11). Catalysed by enolase 1/2/3: GOY14_03240.
* 2-Phospho-D-glycerate <=> 3-Phospho-D-glycerate (R01518, EC 5.4.2.12). Catalysed by 2,3-bisphosphoglycerate-independent phosphoglycerate mutase: GOY14_03220.
* Ammonia <=> L-Glutamine. L-Glutamine + H2O <=> L-Glutamate + Ammonia (R00256, EC 3.5.1.2, 6.3.5.5). Catalysed by carbamoyl-phosphate synthase large subunit: carB; phosphoribosylformylglycinamidine synthase subunit PurQ / glutaminase: GOY14_03265.
* CDP-diacylglycerol <=> Phosphatidylserine. CDP-diacylglycerol + L-Serine <=> CMP + Phosphatidylserine (R01800, EC 2.7.8.8). Catalysed by CDP-diacylglycerol---serine O-phosphatidyltransferase: GOY14_00115.
* Phosphatidylserine <=> Phosphatidylethanolamine. Phosphatidylserine <=> Phosphatidylethanolamine + CO2 (R02055, EC 4.1.1.65). Catalysed by phosphatidylserine decarboxylase: GOY14_00120.
* Phosphatidate <=> CDP-diacylglycerol. CTP + Phosphatidate <=> Diphosphate + CDP-diacylglycerol (R01799, EC 2.7.7.41). Catalysed by phosphatidate cytidylyltransferase: GOY14_02135.
* Phosphatidate <=> 1-Acyl-sn-glycerol 3-phosphate. Phosphatidate + CoA <=> 1-Acyl-sn-glycerol 3-phosphate + Acyl-CoA (R02241, EC 2.3.1.51). Catalysed by 1-acyl-sn-glycerol-3-phosphate acyltransferase: GOY14_01805.
* ADP <=> ATP. ATP + NDP <=> ADP + Nucleoside triphosphate (R00331, EC 2.7.4.6). Catalysed by nucleoside-diphosphate kinase: GOY14_01530.
* sn-Glycerol 3-phosphate <=> Glycerone phosphate. sn-Glycerol 3-phosphate + NAD+ <=> Glycerone phosphate + NADH + H+ (R00842, EC 1.1.1.94). Catalysed by glycerol-3-phosphate dehydrogenase (NAD(P)+): GOY14_03060.
* sn-Glycerol 3-phosphate <=> Glycerone phosphate. sn-Glycerol 3-phosphate + NADP+ <=> Glycerone phosphate + NADPH + H+ (R00844, EC 1.1.1.94). Catalysed by glycerol-3-phosphate dehydrogenase (NAD(P)+): GOY14_03060.
* sn-Glycerol 3-phosphate <=> 1-Acyl-sn-glycerol 3-phosphate. Acyl phosphate + sn-Glycerol 3-phosphate <=> 1-Acyl-sn-glycerol 3-phosphate + Orthophosphate (R12241, EC 2.3.1.275). Catalysed by acyl phosphate:glycerol-3-phosphate acyltransferase: GOY14_00105.
* D-Ribulose 5-phosphate <=> D-Xylulose 5-phosphate (R01529, EC 5.1.3.1). Catalysed by ribulose-phosphate 3-epimerase: rpe (GOY14_01115).
* 2-Polyprenyl-6-methoxyphenol <=> 2-Polyprenyl-6-methoxy-1,4-benzoquinone. 2-Polyprenyl-6-methoxyphenol + Oxygen <=> 2-Polyprenyl-6-methoxy-1,4-benzoquinone + H2O (R08773, EC 1.14.13.-). Catalysed by 2-octaprenyl-6-methoxyphenol hydroxylase: ubiH.
* 2-Polyprenyl-6-methoxy-1,4-benzoquinone <=> 2-Polyprenyl-3-methyl-6-methoxy-1,4-benzoquinone. 2-Polyprenyl-6-methoxy-1,4-benzoquinone + S-Adenosyl-L-methionine <=> 2-Polyprenyl-3-methyl-6-methoxy-1,4-benzoquinone + S-Adenosyl-L-homocysteine (R08774). Catalysed by demethylmenaquinone methyltransferase / 2-methoxy-6-polyprenyl-1,4-benzoquinol methylase: ubiE.
* 2-Polyprenyl-3-methyl-6-methoxy-1,4-benzoquinone <=> 2-Polyprenyl-3-methyl-5-hydroxy-6-methoxy-1,4-benzoquinone. 2-Polyprenyl-3-methyl-6-methoxy-1,4-benzoquinone + Reduced acceptor + Oxygen <=> 2-Polyprenyl-3-methyl-5-hydroxy-6-methoxy-1,4-benzoquinone + Acceptor + H2O (R08775, EC 1.14.13.-). Catalysed by 3-demethoxyubiquinol 3-hydroxylase: GOY14_02585.
* D-Fructose 1,6-bisphosphate <=> Glycerone phosphate + D-Glyceraldehyde 3-phosphate (R01068, EC 4.1.2.13). Catalysed by fructose-bisphosphate aldolase, class I: GOY14_00205.
* D-Glyceraldehyde 3-phosphate <=> Glycerone phosphate (R01015, EC 5.3.1.1). Catalysed by triosephosphate isomerase (TIM): GOY14_00195.
* D-Glyceraldehyde 3-phosphate <=> 3-Phospho-D-glyceroyl phosphate. D-Glyceraldehyde 3-phosphate + Orthophosphate + NAD+ <=> 3-Phospho-D-glyceroyl phosphate + NADH + H+ (R01061, EC 1.2.1.12). Catalysed by glyceraldehyde 3-phosphate dehydrogenase (phosphorylating): gap (GOY14_01975).
* D-Glyceraldehyde 3-phosphate + D-Fructose 6-phosphate <=> D-Erythrose 4-phosphate + D-Xylulose 5-phosphate. D-Fructose 6-phosphate + D-Glyceraldehyde 3-phosphate <=> D-Erythrose 4-phosphate + D-Xylulose 5-phosphate (R01067, EC 2.2.1.1). Catalysed by transketolase: tkt (GOY14_01350).
* D-Glyceraldehyde 3-phosphate + Sedoheptulose 7-phosphate <=> D-Xylulose 5-phosphate + D-Ribose 5-phosphate. Sedoheptulose 7-phosphate + D-Glyceraldehyde 3-phosphate <=> D-Ribose 5-phosphate + D-Xylulose 5-phosphate (R01641, EC 2.2.1.1). Catalysed by transketolase: tkt.
* D-Ribose 5-phosphate <=> 5-Phospho-alpha-D-ribose 1-diphosphate. ATP + D-Ribose 5-phosphate <=> AMP + 5-Phospho-alpha-D-ribose 1-diphosphate (R01049, EC 2.7.6.1). Catalysed by ribose-phosphate pyrophosphokinase: prs (GOY14_03170).
* D-Glyceraldehyde 3-phosphate + Sedoheptulose 7-phosphate <=> D-Erythrose 4-phosphate + D-Fructose 6-phosphate. Sedoheptulose 7-phosphate + D-Glyceraldehyde 3-phosphate <=> D-Erythrose 4-phosphate + D-Fructose 6-phosphate (R08575, EC 2.2.1.2). Catalysed by transaldolase: GOY14_02775.
* D-Fructose 6-phosphate <=> D-Fructose 1,6-bisphosphate. D-Fructose 1,6-bisphosphate + H2O <=> D-Fructose 6-phosphate + Orthophosphate (R00762, EC 3.1.3.11). Catalysed by fructose-1,6-bisphosphatase II: glpX (GOY14_01695).
* 2-Oxoadipate <=> Glutaryl-CoA. 2-Oxoadipate + CoA + NAD+ <=> Glutaryl-CoA + CO2 + NADH + H+ (R01933, EC 1.2.1.-). Catalysed by dihydrolipoyl dehydrogenase: lpdA; 2-oxoglutarate dehydrogenase E2 component (dihydrolipoamide succinyltransferase): odhB.
* Propanoyl-CoA <=> (S)-Methylmalonyl-CoA. ATP + Propanoyl-CoA + HCO3- <=> ADP + Orthophosphate + (S)-Methylmalonyl-CoA (R01859, EC 6.4.1.3). Catalysed by propionyl-CoA carboxylase alpha subunit: GOY14_02690; propionyl-CoA carboxylase beta subunit: GOY14_00630.
* Isocitrate <=> Oxalosuccinate. Isocitrate + NADP+ <=> Oxalosuccinate + NADPH + H+ (R01899, EC 1.1.1.42). Catalysed by isocitrate dehydrogenase: icd (GOY14_00690).
* Oxalosuccinate <=> 2-Oxoglutarate. Oxalosuccinate <=> 2-Oxoglutarate + CO2 (R00268, EC 1.1.1.42). Catalysed by isocitrate dehydrogenase: icd.
* (S)-Malate <=> Fumarate. (S)-Malate <=> Fumarate + H2O (R01082, EC 4.2.1.2). Catalysed by fumarate hydratase, class II: fumC (GOY14_02900).
* 1D-myo-Inositol 3-phosphate <=> myo-Inositol. 1D-myo-Inositol 3-phosphate + H2O <=> myo-Inositol + Orthophosphate (R01187, EC 3.1.3.25). Catalysed by myo-inositol-1(or 4)-monophosphatase: GOY14_03030.
* Succinate <=> Succinyl-CoA. ATP + Succinate + CoA <=> ADP + Orthophosphate + Succinyl-CoA (R00405, EC 6.2.1.5). Catalysed by succinyl-CoA synthetase alpha subunit: sucD (GOY14_01850); succinyl-CoA synthetase beta subunit: sucC (GOY14_01845).
* Succinate <=> Fumarate. Quinone + Succinate <=> Hydroquinone + Fumarate (R02164, EC 1.3.5.1). Catalysed by succinate dehydrogenase flavoprotein subunit: GOY14_03150; succinate dehydrogenase iron-sulfur subunit: sdhB (GOY14_03080); succinate dehydrogenase cytochrome b subunit: sdhC (GOY14_02275); succinate dehydrogenase membrane anchor subunit: sdhD (GOY14_02270).
* Fe-coproporphyrin III <=> Coproporphyrin III. Fe-coproporphyrin III + 2 H+ <=> Coproporphyrin III + Fe2+ (R11329, EC 4.99.1.9). Catalysed by protoporphyrin/coproporphyrin ferrochelatase: hemH.
* Aminofructose 6-phosphate <=> Iminoerythrose 4-phosphate. Aminofructose 6-phosphate + D-Ribose 5-phosphate <=> Iminoerythrose 4-phosphate + Sedoheptulose 7-phosphate (R06590, EC 2.2.1.1). Catalysed by transketolase: tkt.
* AMP <=> ADP. ATP + AMP <=> 2 ADP (R00127, EC 2.7.4.3). Catalysed by adenylate kinase: GOY14_02335.
* IMP <=> 1-(5'-Phosphoribosyl)-5-formamido-4-imidazolecarboxamide. IMP + H2O <=> 1-(5'-Phosphoribosyl)-5-formamido-4-imidazolecarboxamide (R01127, EC 3.5.4.10). Catalysed by phosphoribosylaminoimidazolecarboxamide formyltransferase / IMP cyclohydrolase: purH (GOY14_02895).
* IMP <=> Xanthosine 5'-phosphate. IMP + NAD+ + H2O <=> Xanthosine 5'-phosphate + NADH + H+ (R01130, EC 1.1.1.205). Catalysed by IMP dehydrogenase: guaB (GOY14_02625).
* Xanthosine 5'-phosphate <=> Xanthosine. Xanthosine 5'-phosphate + H2O <=> Xanthosine + Orthophosphate (R02719, EC 3.1.3.5). Catalysed by 5'/3'-nucleotidase: surE (GOY14_01400).
* 5-Phosphoribosylamine <=> 5-Phospho-alpha-D-ribose 1-diphosphate. 5-Phosphoribosylamine + Diphosphate + L-Glutamate <=> L-Glutamine + 5-Phospho-alpha-D-ribose 1-diphosphate + H2O (R01072, EC 2.4.2.14). Catalysed by amidophosphoribosyltransferase: GOY14_01250.
* Apo-[acyl-carrier protein] <=> Acyl-carrier protein. CoA + Apo-[acyl-carrier protein] <=> Adenosine 3',5'-bisphosphate + Acyl-carrier protein (R01625, EC 2.7.8.7). Catalysed by holo-[acyl-carrier protein] synthase: GOY14_00350.
* N-Acetylornithine <=> N-Acetyl-L-glutamate 5-semialdehyde. N-Acetylornithine + 2-Oxoglutarate <=> N-Acetyl-L-glutamate 5-semialdehyde + L-Glutamate (R02283, EC 2.6.1.11). Catalysed by acetylornithine/N-succinyldiaminopimelate aminotransferase: GOY14_00320.
* 5-Phosphoribosylamine <=> 5'-Phosphoribosylglycinamide. ATP + 5-Phosphoribosylamine + Glycine <=> ADP + Orthophosphate + 5'-Phosphoribosylglycinamide (R04144, EC 6.3.4.13). Catalysed by phosphoribosylamine---glycine ligase: purD (GOY14_00045).
* 5'-Phosphoribosylglycinamide <=> 5'-Phosphoribosyl-N-formylglycinamide. 10-Formyltetrahydrofolate + 5'-Phosphoribosylglycinamide <=> Tetrahydrofolate + 5'-Phosphoribosyl-N-formylglycinamide (R04325, EC 2.1.2.2). Catalysed by phosphoribosylglycinamide formyltransferase 1: GOY14_00065.
* 5'-Phosphoribosyl-N-formylglycinamide <=> 2-(Formamido)-N1-(5'-phosphoribosyl)acetamidine. ATP + 5'-Phosphoribosyl-N-formylglycinamide + L-Glutamine + H2O <=> ADP + Orthophosphate + 2-(Formamido)-N1-(5'-phosphoribosyl)acetamidine + L-Glutamate (R04463, EC 6.3.5.3). Catalysed by phosphoribosylformylglycinamidine synthase subunit PurQ / glutaminase: GOY14_03265; phosphoribosylformylglycinamidine synthase subunit PurSL: GOY14_01260.
* 2-(Formamido)-N1-(5'-phosphoribosyl)acetamidine <=> Aminoimidazole ribotide. ATP + 2-(Formamido)-N1-(5'-phosphoribosyl)acetamidine <=> ADP + Orthophosphate + Aminoimidazole ribotide (R04208, EC 6.3.3.1). Catalysed by phosphoribosylformylglycinamidine cyclo-ligase: GOY14_03290.
* Aminoimidazole ribotide <=> 5-Carboxyamino-1-(5-phospho-D-ribosyl)imidazole. ATP + Aminoimidazole ribotide + HCO3- <=> ADP + Orthophosphate + 5-Carboxyamino-1-(5-phospho-D-ribosyl)imidazole (R07404, EC 6.3.4.18). Catalysed by 5-(carboxyamino)imidazole ribonucleotide synthase: GOY14_00425.
* 5-Carboxyamino-1-(5-phospho-D-ribosyl)imidazole <=> 1-(5-Phospho-D-ribosyl)-5-amino-4-imidazolecarboxylate (R07405, EC 5.4.99.18). Catalysed by 5-(carboxyamino)imidazole ribonucleotide mutase: purE (GOY14_00795).
* 1-(5-Phospho-D-ribosyl)-5-amino-4-imidazolecarboxylate <=> 1-(5'-Phosphoribosyl)-5-amino-4-(N-succinocarboxamide)-imidazole. ATP + 1-(5-Phospho-D-ribosyl)-5-amino-4-imidazolecarboxylate + L-Aspartate <=> ADP + Orthophosphate + 1-(5'-Phosphoribosyl)-5-amino-4-(N-succinocarboxamide)-imidazole (R04591, EC 6.3.2.6). Catalysed by phosphoribosylaminoimidazole-succinocarboxamide synthase: GOY14_03285.
* 1-(5'-Phosphoribosyl)-5-amino-4-(N-succinocarboxamide)-imidazole <=> 1-(5'-Phosphoribosyl)-5-amino-4-imidazolecarboxamide. 1-(5'-Phosphoribosyl)-5-amino-4-(N-succinocarboxamide)-imidazole <=> Fumarate + 1-(5'-Phosphoribosyl)-5-amino-4-imidazolecarboxamide (R04559, EC 4.3.2.2). Catalysed by adenylosuccinate lyase: GOY14_01900.
* 1-(5'-Phosphoribosyl)-5-amino-4-imidazolecarboxamide <=> 1-(5'-Phosphoribosyl)-5-formamido-4-imidazolecarboxamide. 10-Formyltetrahydrofolate + 1-(5'-Phosphoribosyl)-5-amino-4-imidazolecarboxamide <=> Tetrahydrofolate + 1-(5'-Phosphoribosyl)-5-formamido-4-imidazolecarboxamide (R04560, EC 2.1.2.3). Catalysed by phosphoribosylaminoimidazolecarboxamide formyltransferase / IMP cyclohydrolase: purH.
* 2-Octaprenyl-6-methoxy-1,4-benzoquinone <=> 2-Octaprenyl-3-methyl-6-methoxy-1,4-benzoquinone. 2-Octaprenyl-6-methoxy-1,4-benzoquinone + S-Adenosyl-L-methionine <=> 2-Octaprenyl-3-methyl-6-methoxy-1,4-benzoquinone + S-Adenosyl-L-homocysteine (R04990). Catalysed by demethylmenaquinone methyltransferase / 2-methoxy-6-polyprenyl-1,4-benzoquinol methylase: ubiE.
* 2-Octaprenyl-3-methyl-5-hydroxy-6-methoxy-1,4-benzoquinone <=> Ubiquinone-8. 2-Octaprenyl-3-methyl-5-hydroxy-6-methoxy-1,4-benzoquinone + S-Adenosyl-L-methionine <=> Ubiquinone-8 + S-Adenosyl-L-homocysteine (R05614, EC 2.1.1.64). Catalysed by 2-polyprenyl-6-hydroxyphenyl methylase / 3-demethylubiquinone-9 3-methyltransferase: ubiG.
* Enzyme N6-(dihydrolipoyl)lysine + NAD+ <=> Enzyme N6-(lipoyl)lysine + NADH + H+ (R07618, EC 1.8.1.4). Catalysed by dihydrolipoyl dehydrogenase: lpdA.

Other genes on the map:
* GOY14_02110: pyruvate, phosphate dikinase [K01006; EC 2.7.9.1]
* plsX (GOY14_01045): phosphate acyltransferase PlsX [K03621; EC 2.3.1.274]

Related pathways:
* Glycolysis / Gluconeogenesis; Citrate cycle (TCA cycle); Pentose phosphate pathway; Ubiquinone and other terpenoid-quinone biosynthesis; Arginine biosynthesis; Purine metabolism; Alanine, aspartate and glutamate metabolism; Glycine, serine and threonine metabolism; Monobactam biosynthesis; Cysteine and methionine metabolism; Valine, leucine and isoleucine degradation; Lysine biosynthesis; Phenylalanine, tyrosine and tryptophan biosynthesis; Glycerophospholipid metabolism; Glyoxylate and dicarboxylate metabolism; Riboflavin metabolism; Pantothenate and CoA biosynthesis; Porphyrin metabolism; Terpenoid backbone biosynthesis
